One subsystem of 2702.334 (emmamglass/bacterialvaginosis_interactions), a genome-scale metabolic model of Gardnerella vaginalis: 3 reactions and 3 genes.
The model file names no subsystems; reactions are grouped by the subsystem or pathway that their identifiers have in BiGG, VMH, KEGG or MetaCyc, so a group may be only a fragment of its pathway.
Gene identifiers with a prefix, such as vei:Veis_0353, appear to be sequence matches in KEGG and can belong to other species.

reaction | equation | compartment | EC | gene rule | PMID
Acylamide aminohydrolase | Benzamide + H2O -> Benzoate + NH3 | cytosol | 3.5.1.4 | vei:Veis_0353 or lagg:B0E33_10030 | -
nitrosobenzene:NADP+ oxidoreductase | Nitrobenzol + NADPH + H+ <-> Nitrosobenzene + H2O + NADP | cytosol | 1.7.1.- | ag:AAK26512 | -
hydroxylaminobenzene:NADP+ oxidoreductase | NADPH + H+ + Nitrosobenzene <-> N-Hydroxyarylamine + NADP | cytosol | 1.7.1.- | ag:AAK26512 | -

Genes: vei:Veis_0353, lagg:B0E33_10030, ag:AAK26512

Subsystem: Aminobenzoate degradation